AGORA 1.03 Cryptobacterium curtum DSM 15641: Terpenoid backbone biosynthesis
Organism: Cryptobacterium curtum DSM 15641
13 reactions and 7 genes.

reaction | equation | compartment | EC | gene rule | PMID
DXPS: 1-deoxy-D-xylulose 5-phosphate synthase | Glyceraldehyde 3-phosphate + H+ + pyruvate => CO2 + 1-deoxy-D-xylulose 5-phosphate | cytosol | 2.2.1.7 | 469378.4.peg.225 | -
DXPRIr: 1-deoxy-D-xylulose reductoisomerase, reversible | 1-deoxy-D-xylulose 5-phosphate + H+ + NADPH <=> 2-C-methyl-D-erythritol 4-phosphate + NADP+ | cytosol | - | g.1643.peg.60 | -
MEPCT: 2-C-methyl-D-erythritol 4-phosphate cytidylyltransferase | 2-C-methyl-D-erythritol 4-phosphate + CTP + H+ => 4-(cytidine 5-diphospho)-2-C-methyl-D-erythritol + Diphosphate | cytosol | 2.7.7.60 | g.1643.peg.579 | -
CDPMEK: 4-(cytidine 5-diphospho)-2-C-methyl-D-erythritol kinase | 4-(cytidine 5-diphospho)-2-C-methyl-D-erythritol + ATP => 2-phospho-4-(cytidine 5-diphospho)-2-C-methyl-D-erythritol + ADP + H+ | cytosol | 2.7.1.148 | g.1643.peg.897 | -
MECDPS: 2-C-methyl-D-erythritol 2,4-cyclodiphosphate synthase | 2-phospho-4-(cytidine 5-diphospho)-2-C-methyl-D-erythritol => 2-C-methyl-D-erythritol 2,4-cyclodiphosphate + CMP | cytosol | 4.6.1.12 | g.1643.peg.303 | -
MECDPDH2: 2C-methyl-D-erythritol 2,4 cyclodiphosphate dehydratase | 2-C-methyl-D-erythritol 2,4-cyclodiphosphate + NADH => 1-hydroxy-2-methyl-2-(E)-butenyl 4-diphosphate + H2O + NAD+ | cytosol | - | g.1643.peg.416 | -
DMPPS: 1-hydroxy-2-methyl-2-(E)-butenyl 4-diphosphate reductase (dmpp) | 1-hydroxy-2-methyl-2-(E)-butenyl 4-diphosphate + H+ + NADH => Dimethylallyl diphosphate + H2O + NAD+ | cytosol | 1.17.1.2 | g.1643.peg.220 | -
DMPPS2r: 4-hydroxy-3-methylbut-2-enyl diphosphate reductase (NADP), reversible | 1-hydroxy-2-methyl-2-(E)-butenyl 4-diphosphate + H+ + NADPH <=> Dimethylallyl diphosphate + H2O + NADP+ | cytosol | - | g.1643.peg.220 | -
IPDPS: 1-hydroxy-2-methyl-2-(E)-butenyl 4-diphosphate reductase (ipdp) | 1-hydroxy-2-methyl-2-(E)-butenyl 4-diphosphate + H+ + NADH => H2O + Isopentenyl diphosphate + NAD+ | cytosol | 1.17.1.2 | g.1643.peg.220 | -
HETT: all-trans-Heptaprenyltransferase | all-trans-Heptaprenyl diphosphate + Isopentenyl diphosphate => all-trans-Octaprenyl diphosphate + Diphosphate | cytosol | - | unknown gene | -
HEXTT: trans-hexaprenyltranstransferase | all-trans-Hexaprenyl diphosphate + Isopentenyl diphosphate => all-trans-Heptaprenyl diphosphate + Diphosphate | cytosol | 2.5.1.- | unknown gene | -
IPFPHS: Hexaprenyl-pyrophosphate-synthase | Farnesyl diphosphate + 3 Isopentenyl diphosphate => all-trans-Hexaprenyl diphosphate + 3 Diphosphate | cytosol | - | unknown gene | -
IPDPS2: isopentenyl-diphosphateNAD(P)+ oxidoreductase | 1-hydroxy-2-methyl-2-(E)-butenyl 4-diphosphate + H+ + NADPH => H2O + Isopentenyl diphosphate + NADP+ | cytosol | - | g.1643.peg.220 | -

Genes: g.1643.peg.897, g.1643.peg.220, g.1643.peg.60, 469378.4.peg.225, g.1643.peg.416, g.1643.peg.303, g.1643.peg.579